exchange in Arabidopsis thaliana
Subsystem of Model Exported from COBRA Toolbox (emilpaulitz/PCM), a genome-scale metabolic model of Arabidopsis thaliana. It holds 26 reactions.

1. C00026[c]_EX
   <=> alpha-Ketoglutarate, 2-Oxoglutarate [cytosol] + 5 constraint for import of oxaloacetate wrt carbon balance [chloroplast]

2. C00022[c]_EX
   <=> Pyruvate [cytosol] + 3 constraint for import of oxaloacetate wrt carbon balance [chloroplast]

Boundary reactions, cytosol, both ways: Adenosine 5-triphosphate; Adenosine 5-diphosphate; Orthophosphate; Glucose; Oxaloacetate; Phosphoenolpyruvate; Dihydroxyacetone phosphate; Glyceraldehyde 3-phosphate; Malate; Glycolate; 3-Phosphoglycerate; D-Ribulose 5-phosphate; Maltose; D-Xylulose 5-phosphate; D-glycerate; D-Erythrose 4-phosphate; gamma-L-Glutamyl-L-cysteine; 5,6,7,8-Tetrahydrofolate; Ammonia; Selenate.

Boundary reactions, chloroplast, leaves the system: D-Alanine.

Boundary reactions, chloroplast, both ways: Pseudouridine; Hydrogen cyanide.

Boundary reactions, cytosol, leaves the system: Selenohomocysteine.